One subsystem of AGORA2 Lactobacillus rhamnosus Lc 705, a genome-scale metabolic model of Lactobacillus rhamnosus Lc 705, version 2.01: 15 reactions and 21 genes.
Reactions are grouped by the subsystem they have in other AGORA2 strains.

1. Phosphoacetylglucosamine Mutase, EC 5.4.2.3
   N-acetyl-D-glucosamine 6-phosphate(2-) <=> N-Acetyl-D-glucosamine 1-phosphate  (cytoplasm)
   Genes: EL173_RS12035 [WP_005692304.1] or LC705_RS11130 or LC705_RS01440 or EL173_RS01570 [WP_005691307.1]

2. UDP-N-Acetylglucosamine Diphosphorylase, EC 2.7.7.23
   N-Acetyl-D-glucosamine 1-phosphate + H+ + UTP => Diphosphate + UDP-N-acetyl-alpha-D-glucosamine(2-)  (cytoplasm)
   Genes: 568704.3.2372_5_4.peg or 568704.3.2373_5_4.peg

3. UDP-N-acetylglucosamine 2-epimerase, EC 5.1.3.14
   UDP-N-acetyl-alpha-D-glucosamine(2-) <=> UDP-N-acetyl-D-mannosamine  (cytoplasm)
   Genes: wecB [WP_014571456.1] or LC705_RS09535

4. beta-1,4-N-acetylmannosaminyltransferase, EC 2.4.1.187
   UDP-N-acetyl-D-mannosamine + Undecaprenyl diphospho N-acetyl-glucosamine <=> N-Acetyl-beta-D-mannosaminyl-1,4-N-acetyl-D- glucosaminyldiphosphoundecaprenol + H+ + UDP  (cytoplasm)

5. UDP-N-acetyl-D-glucosamine 2-epimerase (Hydrolysis), EC 3.2.1.183, 5.1.3.14, 5.1.3.7
   H2O + UDP-N-acetyl-alpha-D-glucosamine(2-) <=> N-acetyl-D-mannosamine + H+ + UDP  (cytoplasm)
   Genes: LC705_RS09535 or wecB [WP_014571456.1]

6. N-acetylneuraminate synthase, EC 2.5.1.56, 4.1.3.19
   N-acetyl-D-mannosamine + H2O + Phosphoenolpyruvate => N-acetylneuraminate + phosphate  (cytoplasm)
   Genes: metK [WP_005713641.1]

7. N-Acetyl-D-Mannosamine Kinase, EC 2.7.1.60
   N-acetyl-D-mannosamine + ATP => N-acetyl-D-mannosamine 6-phosphate(2-) + ADP + H+  (cytoplasm)
   Genes: LC705_RS00425

8. N-Acetylneuraminate 9-Phosphate Pyruvate-Lyase (Pyruvate-Phosphorylating), EC 2.5.1.57
   N-acetyl-D-mannosamine 6-phosphate(2-) + H2O + Phosphoenolpyruvate => N-Acetylneuraminate 9-phosphate + phosphate  (cytoplasm)
   Genes: metK [WP_005713641.1]

9. UDP-N-Acetylglucosamine 4-Epimerase, EC 5.1.3.7
   UDP-N-acetyl-alpha-D-glucosamine(2-) <=> UDP-N-acetyl-D-galactosamine(2-)  (cytoplasm)
   Genes: LC705_RS09560 or LC705_RS02955

10. UDP-N-acetylglucosamine 1-carboxyvinyltransferase (EC 2.5.1.7)
   Phosphoenolpyruvate + UDP-N-acetyl-alpha-D-glucosamine(2-) <=> phosphate + UDP-N-acetyl-3-O-(1-carboxyvinyl)-D-glucosamine  (cytoplasm)
   Genes: WP_015764734.1 or LC705_RS12080

11. N-Acetylglucosamine-6-Phosphate Deacetylase, EC 3.5.1.25
   N-acetyl-D-glucosamine 6-phosphate(2-) + H2O => Acetate + D-Glucosamine 6-phosphate  (cytoplasm)
   Genes: nagA [WP_005685381.1] or LC705_RS08825 or LC705_RS01535 or nagA [WP_005687614.1]

12. Glucosamine-6-Phosphate Deaminase, EC 3.5.99.6
   D-Glucosamine 6-phosphate + H2O => D-Fructose 6-phosphate + Ammonium  (cytoplasm)
   Genes: nagB [WP_005685729.1] or LC705_RS13665

13. Glutamine-Fructose-6-Phosphate Transaminase, EC 2.6.1.16
   D-Fructose 6-phosphate + L-glutamine => D-Glucosamine 6-phosphate + L-glutamate  (cytoplasm)
   Genes: 568704.3.948.peg

14. Hexosaminidase, EC 3.2.1.52
   N,N-diacetylchitobiose + H2O <=> 2 N-acetyl-D-glucosamine  (cytoplasm)
   Genes: LC705_RS14115

15. UDPglucosamine 4-epimerase
   UDP-glucosamine <=> UDP-galactosamine  (cytoplasm)
   Genes: LC705_RS09560 or LC705_RS02955

Subsystem: Aminosugar metabolism